One subsystem of Model Exported from COBRA Toolbox (emilpaulitz/PCM), a genome-scale metabolic model of an organism or community that the file does not name: 3 reactions.

- H2O, water + (S)-Allantoin => Allantoate in the chloroplast. (S)-allantoin amidohydrolase, no gene assigned. Evidence and GPR from Uniprot or BRENDA
- H2O, water + H+, proton + Allantoate => (S)-Ureidoglycine + CO2, carbon dioxide + Ammonia in the chloroplast. allantoate amidinohydrolase (decarboxylating), no gene assigned. Evidence and GPR from Uniprot or BRENDA
- H2O, water + H+, proton + (S)-Ureidoglycine => (S)-Ureidoglycolate + Ammonia in the chloroplast. ureidoglycine aminohydrolase;, no gene assigned. Evidence and GPR from Uniprot or BRENDA

Subsystem: MetaCyc:allantoin degradation to ureidoglycolate II (ammonia producing)